One subsystem of SRR9220164.asm1 (Gibbons-Lab/2021_microbiome_course_data), a genome-scale metabolic model of an organism or community that the file does not name: 17 reactions and 30 genes.
The model file names no subsystems; reactions are grouped by the subsystem or pathway that their identifiers have in BiGG, VMH, KEGG or MetaCyc, so a group may be only a fragment of its pathway.

1. 4-hydroxy-L-threonine aldolase
   4-Hydroxy-L-threonine <-> Glycolaldehyde + Glycine  (cytosol)
   Genes: k141_94_127

2. Glycine hydroxymethyltransferase, reversible, EC 2.1.2.1
   L-Serine + 5,6,7,8-Tetrahydrofolate <-> Glycine + H2O + 5,10-Methylenetetrahydrofolate  (cytosol)
   Genes: k141_237_83 or k141_270_32

3. Glycine C-acetyltransferase, EC 2.3.1.29, 2.3.1.37
   Acetyl-CoA + Glycine <-> L-2-Amino-3-oxobutanoate + CoA  (cytosol)
   Genes: k141_297_46

4. (S)-alpha-hydroxyglutarate dehydrogenase, EC 1.1.1.272, 1.1.1.399
   (S)-2-Hydroxyglutarate + NAD+ <-> 2-Oxoglutarate + H+ + NADH  (cytosol)
   Genes: k141_108_14

5. D-serine dehydrogenase
   NADP+ + D-Serine <-> 2-Aminomalonate semialdehyde + H+ + NADPH  (cytosol)
   Genes: k141_128_36

6. L-serine dehydrogenase, EC 1.1.1.276
   NADP+ + L-Serine <-> 2-Aminomalonate semialdehyde + H+ + NADPH  (cytosol)
   Genes: k141_128_36

7. Glycerate kinase, EC 2.7.1.165, 2.7.1.31
   ATP + (R)-Glycerate -> D-Glycerate 2-phosphate + ADP + H+  (cytosol)
   Genes: k141_274_1 or k141_64_89 or k141_81_26

8. Homoserine dehydrogenase  NADH   irreversible, EC 1.1.1.3
   L-Aspartate 4-semialdehyde + H+ + NADH -> L-Homoserine + NAD+  (cytosol)
   Genes: k141_6_44

9. Phosphoglycerate dehydrogenase, EC 1.1.1.95
   3-Phospho-D-glycerate + NAD+ -> 3-Phosphohydroxypyruvate + H+ + NADH  (cytosol)
   Genes: k141_108_14 or k141_239_20 or k141_258_62 or (k141_108_14 and k141_95_9)

10. Phosphoserine transaminase, EC 2.6.1.52
   3-Phosphohydroxypyruvate + L-Glutamate -> 2-Oxoglutarate + O-Phospho-L-serine  (cytosol)
   Genes: k141_45_2

11. Phosphoserine phosphatase (L-serine), EC 3.1.3.3
   H2O + O-Phospho-L-serine -> Phosphate + L-Serine  (cytosol)
   Genes: k141_111_56 or k141_152_24

12. L-serine deaminase, EC 4.3.1.15, 4.3.1.17, 4.3.1.19
   L-Serine -> Ammonium + Pyruvate  (cytosol)
   Genes: k141_232_2 or k141_258_79 or k141_81_17 or k141_81_22 or k141_88_8 or k141_95_121 or (k141_258_79 and k141_95_121)

13. Phospho-L-serine phosphatase (periplasmic), EC 3.1.3.3
   H2O + O-Phospho-L-serine -> Phosphate + L-Serine  (periplasm)
   Genes: k141_236_35 or k141_79_17

14. Sarcosine oxidase, EC 1.5.3.1
   H2O + O2 + Sarcosine -> Formaldehyde + Glycine + Hydrogen peroxide  (cytosol)
   Genes: k141_215_21 or k141_237_86

15. D-serine deaminase, EC 4.3.1.18
   D-Serine -> Ammonium + Pyruvate  (cytosol)
   Genes: k141_185_10 or k141_95_121

16. S-2-hydroxyglutarate oxidase
   (S)-2-Hydroxyglutarate + O2 -> 2-Oxoglutarate + Hydrogen peroxide  (cytosol)
   Genes: k141_254_3

17. L-threonine dehydrogenase, EC 1.1.1.103
   NAD+ + L-Threonine -> L-2-Amino-3-oxobutanoate + H+ + NADH  (cytosol)
   Genes: k141_266_11 or k141_297_47

Genes: k141_94_127, k141_108_14, k141_128_36, k141_237_83, k141_270_32, k141_297_46, k141_274_1, k141_64_89, k141_81_26, k141_6_44, k141_239_20, k141_258_62, k141_95_9, k141_45_2, k141_111_56, k141_152_24, k141_236_35, k141_79_17, k141_215_21, k141_237_86, k141_185_10, k141_95_121, k141_232_2, k141_258_79, k141_81_17, k141_81_22, k141_88_8, k141_254_3, k141_266_11, k141_297_47

Subsystem: Glycine and Serine Metabolism